One subsystem of HMR2 (ImNotaGit/MTA), a genome-scale metabolic model of Homo sapiens: 11 reactions and 10 genes.

reaction | equation | compartment | EC | gene rule | PMID
3Beta-Hydroxy-Delta5-Steroid Dehydrogenase | NAD+ + pregnenolone => H+ + NADH + pregn-5-ene-3,20-dione | cytosol | 1.1.1.145 | HSD3B1 or HSD3B2 | -
Steroid Delta-Isomerase | pregn-5-ene-3,20-dione => progesterone | cytosol | 5.3.3.1 | HSD3B1 or HSD3B2 | -
Steroid 17Alpha-Monooxygenase | H+ + NADPH + O2 + progesterone => 17alpha-hydroxyprogesterone + H2O + NADP+ | cytosol | 1.14.99.9 | CYP17A1 | -
HMR_1985 | 17alpha-hydroxyprogesterone + H+ + NADPH + O2 => 4-androstene-3,17-dione + acetate + H2O + NADP+ | cytosol | 1.14.99.- | CYP17A1 or BCO2 | -
Steroid 21-Monooxygenase | 17alpha-hydroxyprogesterone + H+ + NADPH + O2 => 11-deoxycortisol + H2O + NADP+ | cytosol | 1.14.99.10 | ENSG00000198457 or CYP21A2 or ENSG00000235134 | -
HMR_1987 | 17alpha-hydroxyprogesterone + H+ + NADPH + O2 <=> 4-androstene-3,17-dione + acetate + H2O + NADP+ | endoplasmic reticulum | 1.14.99.- | CYP17A1 or BCO2 | -
HMR_1995 | 11-deoxycortisol + H+ + NADPH + O2 => cortisol + H2O + NADP+ | mitochondria | 1.14.15.4 | CYP11B1 or CYP11B2 | -
HMR_2000 | cortisol + H+ + NADPH + O2 => 11beta-hydroxyandrost-4-ene-3,17-dione + acetate + H2O + NADP+ | mitochondria | 1.14.15.4, 1.14.99.- | CYP17A1 or CYP11B1 or CYP11B2 or BCO2 | -
11Beta-Hydroxysteroid Dehydrogenase | cortisol + NADP+ => cortisone + H+ + NADPH | cytosol | 1.1.1.146 | HSD11B1 | -
HMR_1999 | cortisol + H+ + NADPH + O2 => 11beta-hydroxyandrost-4-ene-3,17-dione + acetate + H2O + NADP+ | cytosol | 1.14.15.4, 1.14.99.9 | CYP17A1 or CYP11B1 or CYP11B2 or BCO2 | -
HMR_2001 | cortisol + H+ + NADPH + O2 => 11beta-hydroxyandrost-4-ene-3,17-dione + acetate + H2O + NADP+ | endoplasmic reticulum | 1.14.15.4, 1.14.99.- | CYP17A1 or CYP11B1 or CYP11B2 or BCO2 | -

Subsystem: Glucocorticoid biosynthesis